One subsystem of Model Exported from COBRA Toolbox (emilpaulitz/PCM), a genome-scale metabolic model of an organism or community that the file does not name: 15 reactions and 3 genes.

- UDP-alpha-D-galactose [chloroplast] + [GL0201] DG(18:2(9Z,12Z)/18:2(9Z,12Z)) [chloroplastMembrane] + 0.447846 prot_standard [chloroplast] → Uridine diphosphate [chloroplast] + H+, proton [chloroplast] + [GL0501] MGDG(18:2(9Z,12Z)/18:2(9Z,12Z)) [chloroplastMembrane]. monogalactosyldiacylglycerol synthase (EC 2.4.1.46), no gene assigned. KEGG R02691; MetaNetX MNXR147755.
- O2, oxygen [chloroplast] + 2 H+, proton [chloroplast] + 2 Reduced ferredoxin [chloroplast] + [GL0501] MGDG(18:1(9Z)/18:2(9Z,12Z)) [chloroplastMembrane] + 91.6688 prot_G01097 [chloroplast] → 2 H2O, water [chloroplast] + 2 Oxidized ferredoxin [chloroplast] + [GL0501] MGDG(18:2(9Z,12Z)/18:2(9Z,12Z)) [chloroplastMembrane]. omega-6 fatty acid desaturase, chloroplastic (EC 1.14.19.23), encoded by ATYo_0_4G38360.
- O2, oxygen [chloroplast] + 2 H+, proton [chloroplast] + 2 Reduced ferredoxin [chloroplast] + [GL0501] MGDG(18:2(9Z,12Z)/18:2(9Z,12Z)) [chloroplastMembrane] + 70.4346 prot_G00673 [chloroplast] → 2 H2O, water [chloroplast] + 2 Oxidized ferredoxin [chloroplast] + [GL0501] MGDG(18:2(9Z,12Z)_18:3(9Z,12Z,15Z)) [chloroplastMembrane]. sn-2 acyl-lipid omega-3 desaturase, chloroplastic (EC 1.14.19.35), encoded by ATYo_0_3G20060.
- O2, oxygen [chloroplast] + 2 H+, proton [chloroplast] + 2 Reduced ferredoxin [chloroplast] + [GL0501] MGDG(18:2(9Z,12Z)_18:3(9Z,12Z,15Z)) [chloroplastMembrane] + 70.4346 prot_G00673 [chloroplast] → 2 H2O, water [chloroplast] + 2 Oxidized ferredoxin [chloroplast] + [GL0501] MGDG(18:3(9Z,12Z,15Z)/18:3(9Z,12Z,15Z)) [chloroplastMembrane]. sn-2 acyl-lipid omega-3 desaturase, chloroplastic (EC 1.14.19.35), encoded by ATYo_0_3G20060.
- O2, oxygen [chloroplast] + 2 H+, proton [chloroplast] + 2 Reduced ferredoxin [chloroplast] + [GL0501] MGDG(18:2(9Z,12Z)_18:3(9Z,12Z,15Z)) [chloroplastMembrane] + 69.0637 prot_G01254 [chloroplast] → 2 H2O, water [chloroplast] + 2 Oxidized ferredoxin [chloroplast] + [GL0501] MGDG(18:3(9Z,12Z,15Z)/18:3(9Z,12Z,15Z)) [chloroplastMembrane]. sn-2 acyl-lipid omega-3 desaturase, chloroplastic (EC 1.14.19.35), encoded by ATYo_0_5G14280.
- O2, oxygen [chloroplast] + 2 H+, proton [chloroplast] + 2 Reduced ferredoxin [chloroplast] + [GL0501] MGDG(18:2(9Z,12Z)/18:2(9Z,12Z)) [chloroplastMembrane] + 69.0637 prot_G01254 [chloroplast] → 2 H2O, water [chloroplast] + 2 Oxidized ferredoxin [chloroplast] + [GL0501] MGDG(18:2(9Z,12Z)_18:3(9Z,12Z,15Z)) [chloroplastMembrane]. sn-2 acyl-lipid omega-3 desaturase, chloroplastic (EC 1.14.19.35), encoded by ATYo_0_5G14280.
- O2, oxygen [chloroplast] + 2 H+, proton [chloroplast] + 2 Reduced ferredoxin [chloroplast] + [GL0501] DGDG(18:1(9Z)_18:2(9Z,12Z)) [chloroplastMembrane] + 91.6688 prot_G01097 [chloroplast] → 2 H2O, water [chloroplast] + 2 Oxidized ferredoxin [chloroplast] + [GL0501] DGDG(18:2(9Z,12Z)/18:2(9Z,12Z)) [chloroplastMembrane]. omega-6 fatty acid desaturase, chloroplastic (EC 1.14.19.23), encoded by ATYo_0_4G38360.
- O2, oxygen [chloroplast] + 2 H+, proton [chloroplast] + 2 Reduced ferredoxin [chloroplast] + [GL0501] DGDG(18:2(9Z,12Z)/18:2(9Z,12Z)) [chloroplastMembrane] + 70.4346 prot_G00673 [chloroplast] → 2 H2O, water [chloroplast] + 2 Oxidized ferredoxin [chloroplast] + [GL0501] DGDG(18:2(9Z,12Z)_18:3(9Z,12Z,15Z)) [chloroplastMembrane]. sn-2 acyl-lipid omega-3 desaturase, chloroplastic (EC 1.14.19.35), encoded by ATYo_0_3G20060.
- O2, oxygen [chloroplast] + 2 H+, proton [chloroplast] + 2 Reduced ferredoxin [chloroplast] + [GL0501] DGDG(18:2(9Z,12Z)_18:3(9Z,12Z,15Z)) [chloroplastMembrane] + 70.4346 prot_G00673 [chloroplast] → 2 H2O, water [chloroplast] + 2 Oxidized ferredoxin [chloroplast] + [GL0501] DGDG(18:3(9Z,12Z,15Z)/18:3(9Z,12Z,15Z)) [chloroplastMembrane]. sn-2 acyl-lipid omega-3 desaturase, chloroplastic (EC 1.14.19.35), encoded by ATYo_0_3G20060.
- O2, oxygen [chloroplast] + 2 H+, proton [chloroplast] + 2 Reduced ferredoxin [chloroplast] + [GL0501] DGDG(18:2(9Z,12Z)_18:3(9Z,12Z,15Z)) [chloroplastMembrane] + 69.0637 prot_G01254 [chloroplast] → 2 H2O, water [chloroplast] + 2 Oxidized ferredoxin [chloroplast] + [GL0501] DGDG(18:3(9Z,12Z,15Z)/18:3(9Z,12Z,15Z)) [chloroplastMembrane]. sn-2 acyl-lipid omega-3 desaturase, chloroplastic (EC 1.14.19.35), encoded by ATYo_0_5G14280.
- O2, oxygen [chloroplast] + 2 H+, proton [chloroplast] + 2 Reduced ferredoxin [chloroplast] + [GL0501] DGDG(18:2(9Z,12Z)/18:2(9Z,12Z)) [chloroplastMembrane] + 69.0637 prot_G01254 [chloroplast] → 2 H2O, water [chloroplast] + 2 Oxidized ferredoxin [chloroplast] + [GL0501] DGDG(18:2(9Z,12Z)_18:3(9Z,12Z,15Z)) [chloroplastMembrane]. sn-2 acyl-lipid omega-3 desaturase, chloroplastic (EC 1.14.19.35), encoded by ATYo_0_5G14280.
- O2, oxygen [chloroplast] + 2 H+, proton [chloroplast] + 2 Reduced ferredoxin [chloroplast] + [GL0501] MGDG(16:0/18:2(9Z,12Z)), eukaryotic [chloroplastMembrane] + 70.4346 prot_G00673 [chloroplast] → 2 H2O, water [chloroplast] + 2 Oxidized ferredoxin [chloroplast] + [GL0501] MGDG(16:0/18:3(9Z,12Z,15Z)), eukaryotic [chloroplastMembrane]. sn-2 acyl-lipid omega-3 desaturase, chloroplastic (EC 1.14.19.35), encoded by ATYo_0_3G20060.
- O2, oxygen [chloroplast] + 2 H+, proton [chloroplast] + 2 Reduced ferredoxin [chloroplast] + [GL0501] MGDG(16:0/18:2(9Z,12Z)), eukaryotic [chloroplastMembrane] + 69.0637 prot_G01254 [chloroplast] → 2 H2O, water [chloroplast] + 2 Oxidized ferredoxin [chloroplast] + [GL0501] MGDG(16:0/18:3(9Z,12Z,15Z)), eukaryotic [chloroplastMembrane]. sn-2 acyl-lipid omega-3 desaturase, chloroplastic (EC 1.14.19.35), encoded by ATYo_0_5G14280.
- O2, oxygen [chloroplast] + 2 H+, proton [chloroplast] + 2 Reduced ferredoxin [chloroplast] + [GL0501] DGDG(16:0/18:2(9Z,12Z)), eukaryotic [chloroplastMembrane] + 70.4346 prot_G00673 [chloroplast] → 2 H2O, water [chloroplast] + 2 Oxidized ferredoxin [chloroplast] + [GL0501] DGDG(16:0/18:3(9Z,12Z,15Z)), eukaryotic [chloroplastMembrane]. sn-2 acyl-lipid omega-3 desaturase, chloroplastic (EC 1.14.19.35), encoded by ATYo_0_3G20060.
- O2, oxygen [chloroplast] + 2 H+, proton [chloroplast] + 2 Reduced ferredoxin [chloroplast] + [GL0501] DGDG(16:0/18:2(9Z,12Z)), eukaryotic [chloroplastMembrane] + 69.0637 prot_G01254 [chloroplast] → 2 H2O, water [chloroplast] + 2 Oxidized ferredoxin [chloroplast] + [GL0501] DGDG(16:0/18:3(9Z,12Z,15Z)), eukaryotic [chloroplastMembrane]. sn-2 acyl-lipid omega-3 desaturase, chloroplastic (EC 1.14.19.35), encoded by ATYo_0_5G14280.

Genes: ATYo_0_4G38360, ATYo_0_3G20060, ATYo_0_5G14280

Subsystem: galactolipid synthesis, eukaryotic pathway